Reactions with no subsystem in Bacillus anthracis str. 'Ames Ancestor' (part 2 of 5)
Subsystem of Bacillus_anthracis_str._'Ames_Ancestor'_SEED_model (yw595/SEED), a genome-scale metabolic model of Bacillus anthracis str. 'Ames Ancestor'. It holds 713 reactions and 446 genes.

130. Glycolate oxidase (rxn08655)
   Glycolate + Ubiquinone-8 <-> Glyoxalate + Ubiquinol-8  (cytosol)
   Genes: peg.1511

131. Carbon-dioxide:L-glutamine amido-ligase (ADP-forming, (rxn00414), EC 6.3.5.5
   H2O + 2 ATP + L-Glutamine + H2CO3 -> 2 ADP + Phosphate + L-Glutamate + H+ + Carbamoylphosphate  (cytosol)
   Genes: peg.4000 and peg.4001

132. Carbamoyl-phosphate:L-aspartate carbamoyltransferase (rxn01018), EC 2.1.3.2
   L-Aspartate + Carbamoylphosphate -> Phosphate + 2 H+ + N-Carbamoyl-L-aspartate  (cytosol)
   Genes: peg.4003

133. (S)-Dihydroorotate amidohydrolase (rxn01465), EC 3.5.2.3
   H2O + S-Dihydroorotate <-> H+ + N-Carbamoyl-L-aspartate  (cytosol)
   Genes: peg.4002

134. UDP-N-acetylmuramate:L-alanine ligase (ADP-forming) (rxn02286), EC 6.3.2.8
   ATP + L-Alanine + UDP-MurNAc -> ADP + Phosphate + H+ + UDP-N-acetylmuramoyl-L-alanine  (cytosol)
   Genes: peg.4870

135. UDP-N-acetylmuramoyl-L-alanine:D-glutamate ligase(ADP-forming) (rxn02008), EC 6.3.2.9
   ATP + D-Glutamate + UDP-N-acetylmuramoyl-L-alanine -> ADP + Phosphate + H+ + UDP-N-acetylmuramoyl-L-alanyl-D-glutamate  (cytosol)
   Genes: peg.4025

136. aminopeptidase (rxn12643), EC 3.4.13.18
   H2O + Ala-Leu <-> L-Alanine + L-Leucine  (cytosol)
   Genes: (peg.1774) or (peg.2607) or (peg.436) or (peg.4384) or (peg.5075) or (peg.5490)

137. aminopeptidase (rxn12633), EC 3.4.13.18
   H2O + ala-L-asp-L <-> L-Alanine + L-Aspartate  (cytosol)
   Genes: (peg.1774) or (peg.2607) or (peg.436) or (peg.4384) or (peg.5075) or (peg.5490)

138. L-Aspartic acid:oxygen oxidoreductase (deaminating) (rxn00262), EC 1.4.3.2
   H2O + O2 + L-Aspartate -> NH3 + H2O2 + Oxaloacetate  (cytosol)
   Genes: peg.4611

139. Malate dehydrogenase (ubiquinone 8 as acceptor) (rxn08900), EC 1.1.5.4, 1.1.99.16
   L-Malate + Ubiquinone-8 <-> Oxaloacetate + Ubiquinol-8  (cytosol)
   Genes: peg.3042

140. Branched chain amino acid:H+ symporter (Leucine) (rxn05243)
   H+ [extracellular] + L-Leucine [extracellular] <-> H+ [cytosol] + L-Leucine [cytosol]
   Genes: (peg.1056) or (peg.1650) or (peg.2198) or (peg.3197) or (peg.4729) or (peg.953)

141. L-methionine:oxidized-thioredoxin S-oxidoreductase (rxn06077), EC 1.8.4.13
   H2O + L-Methionine + trdox <-> L-Methionine S-oxide + trdrd  (cytosol)
   Genes: (peg.2000) or (peg.5567)

142. Ribonucleotide reductase: GTP (rxn05234), EC 1.17.4.2
   GTP + trdrd -> H2O + dGTP + trdox  (cytosol)
   Genes: peg.3661

143. 2'-Deoxycytidine diphosphate:oxidized-thioredoxin 2'-oxidoreductase (rxn06076), EC 1.17.4.1
   CDP + trdrd -> H2O + dCDP + trdox  (cytosol)
   Genes: peg.1563 and peg.1564 and peg.1565

144. Ribonucleotide reductase: ATP (rxn05232), EC 1.17.4.2
   ATP + trdrd -> H2O + dATP + trdox  (cytosol)
   Genes: peg.3661

145. Ribonucleotide reductase: CTP (rxn05235), EC 1.17.4.2
   CTP + trdrd -> H2O + dCTP + trdox  (cytosol)
   Genes: peg.3661

146. Ribonucleotide reductase: GDP (rxn05233), EC 1.17.4.1
   GDP + trdrd -> H2O + dGDP + trdox  (cytosol)
   Genes: peg.1563 and peg.1564 and peg.1565

147. Ribonucleotide reductase: ADP (rxn05231), EC 1.17.4.1
   ADP + trdrd -> H2O + dADP + trdox  (cytosol)
   Genes: peg.1563 and peg.1564 and peg.1565

148. 2'-Deoxyuridine 5'-diphosphate:oxidized-thioredoxin (rxn06075), EC 1.17.4.1
   UDP + trdrd -> H2O + dUDP + trdox  (cytosol)
   Genes: peg.1563 and peg.1564 and peg.1565

149. Ribonucleotide reductase: UTP (rxn05236), EC 1.17.4.2
   UTP + trdrd -> H2O + dUTP + trdox  (cytosol)
   Genes: peg.3661

150. hydrogen peroxide reductase (thioredoxin) (rxn09296), EC 1.11.1.-
   H2O2 + trdrd -> 2 H2O + trdox  (cytosol)
   Genes: (peg.1017) or (peg.1596) or (peg.2300) or (peg.4698) or (peg.667)

151. thiazole phosphate synthesis (rxn09310)
   ATP + L-Tyrosine + L-Cysteine + 1-deoxy-D-xylulose5-phosphate -> H2O + CO2 + PPi + AMP + L-Alanine + 4-Methyl-5--2-phosphoethyl-thiazole + 4-Hydroxy-benzylalcohol  (cytosol)
   Genes: peg.5131 and peg.992 and peg.993

152. Succinate-semialdehyde:NADP+ oxidoreductase (rxn00509), EC 1.2.1.16, 1.2.1.79
   H2O + NADP + 4-Oxobutanoate <-> NADPH + Succinate + 2 H+  (cytosol)
   Genes: peg.610

153. rxn04713, EC 2.8.3.-
   Succinyl-CoA + Naphthyl-2-methyl-succinic acid <-> Succinate + Naphthyl-2-methyl-succinyl-CoA  (cytosol)
   Genes: peg.2415

154. fumarate reductase (rxn08527), EC 1.3.99.1
   Fumarate + Menaquinol 8 <-> Succinate + Menaquinone 8  (cytosol)
   Genes: peg.4693 and peg.4694 and peg.4695

155. fumarate reductase (rxn08528), EC 1.3.99.1
   Fumarate + 2-Demethylmenaquinol 8 <-> Succinate + 2-Demethylmenaquinone 8  (cytosol)
   Genes: peg.4693 and peg.4694 and peg.4695

156. succinate dehydrogenase (irreversible) (rxn09272), EC 1.3.99.1
   Succinate + Ubiquinone-8 <-> Fumarate + Ubiquinol-8  (cytosol)
   Genes: peg.4693 and peg.4694 and peg.4695

157. rxn04712, EC 4.1.99.-
   Fumarate + 2-Methylnaphthalene -> Naphthyl-2-methyl-succinic acid  (cytosol)
   Genes: peg.4391

158. NADH dehydrogenase (demethylmenaquinone-8 & 0 protons) (rxn08976), EC 1.6.5.2, 1.6.5.3
   NADH + H+ + 2-Demethylmenaquinone 8 -> NAD + 2-Demethylmenaquinol 8  (cytosol)
   Genes: (peg.1471) or (peg.3227) or (peg.5079) or (peg.5090) or (peg.5223)

159. Glycolate oxidase (rxn08657)
   Glycolate + 2-Demethylmenaquinone 8 -> Glyoxalate + 2-Demethylmenaquinol 8  (cytosol)
   Genes: peg.1511

160. glycerol-3-phosphate dehydrogenase (demethylmenaquinone-8) (rxn08558), EC 1.1.5.3, 1.1.99.5
   Glycerol-3-phosphate + 2-Demethylmenaquinone 8 -> Glycerone-phosphate + 2-Demethylmenaquinol 8  (cytosol)
   Genes: peg.1264

161. S-adenosylmethione:2-demethylmenaquinone methyltransferase (rxn10094)
   S-Adenosyl-L-methionine + 2-Demethylmenaquinone 8 -> S-Adenosyl-homocysteine + H+ + Menaquinone 8  (cytosol)
   Genes: (peg.1652) or (peg.1720) or (peg.2240) or (peg.2964)

162. Methyltransferase (rxn11944), EC 2.1.1.-
   S-Adenosyl-homocysteine + H+ + 5-Methyltetrahydropteroyltri-L-glutamate <-> S-Adenosyl-L-methionine + Tetrahydropteroyltri-L-glutamate  (cytosol)
   Genes: peg.4187

163. Biotin synthase (rxn08180), EC 2.8.1.6
   S-Adenosyl-L-methionine + S + Dethiobiotin -> L-Methionine + H+ + BIOT + 5'-Deoxyadenosine  (cytosol)
   Genes: peg.4303

164. NADH dehydrogenase (menaquinone-8 & 0 protons) (rxn08971), EC 1.6.5.3
   NADH + H+ + Menaquinone 8 -> NAD + Menaquinol 8  (cytosol)
   Genes: (peg.1471) or (peg.3227) or (peg.5079) or (peg.5090) or (peg.5223)

165. cytochrome oxidase bd (menaquinol-8: 2 protons) (rxn10806)
   0.5 O2 [cytosol] + 2 H+ [cytosol] + Menaquinol 8 [cytosol] -> H2O [cytosol] + 2 H+ [extracellular] + Menaquinone 8 [cytosol]
   Genes: (peg.2087 and peg.2088) or (peg.4695) or (peg.4975 and peg.4976) or (peg.5362)

166. Nitrate reductase (Menaquinol-8) (rxn10121)
   2 H+ [cytosol] + Nitrate [cytosol] + Menaquinol 8 [cytosol] <-> H2O [cytosol] + 2 H+ [extracellular] + Nitrite [cytosol] + Menaquinone 8 [cytosol]
   Genes: (peg.2258 and peg.2259 and peg.2260 and peg.2261) or (peg.2279)

167. ammonium-hydroxide:NAD(P)+ oxidoreductase (rxn00569), EC 1.7.1.4
   3 NADPH + 5 H+ + Nitrite -> 2 H2O + 3 NADP + NH3  (cytosol)
   Genes: peg.2278 and peg.2279

168. ammonium-hydroxide:NADP+ oxidoreductase (rxn00568), EC 1.7.1.4
   3 NADH + 5 H+ + Nitrite -> 2 H2O + 3 NAD + NH3  (cytosol)
   Genes: peg.2278 and peg.2279

169. Nitrate reductase (Ubiquinol-8) (rxn10120), EC 1.7.99.4
   2 H+ [cytosol] + Nitrate [cytosol] + Ubiquinol-8 [cytosol] <-> H2O [cytosol] + 2 H+ [extracellular] + Nitrite [cytosol] + Ubiquinone-8 [cytosol]
   Genes: peg.2258 and peg.2259 and peg.2260 and peg.2261

170. nitrite transport in via proton symport (rxn05625)
   H+ [extracellular] + Nitrite [extracellular] <-> H+ [cytosol] + Nitrite [cytosol]
   Genes: (peg.1523) or (peg.2271)

171. Malate dehydrogenase (menaquinone 8 as acceptor) (rxn08901), EC 1.1.99.16
   L-Malate + Menaquinone 8 -> Oxaloacetate + Menaquinol 8  (cytosol)
   Genes: peg.3042

172. Glycolate oxidase (rxn08656)
   Glycolate + Menaquinone 8 -> Glyoxalate + Menaquinol 8  (cytosol)
   Genes: peg.1511

173. glycerol-3-phosphate dehydrogenase (menaquinone-8) (rxn08557), EC 1.1.99.5
   Glycerol-3-phosphate + Menaquinone 8 -> Glycerone-phosphate + Menaquinol 8  (cytosol)
   Genes: peg.1264

174. dihydroorotic acid (menaquinone-8) (rxn08336), EC 1.3.3.1
   S-Dihydroorotate + Menaquinone 8 -> Orotate + Menaquinol 8  (cytosol)
   Genes: peg.3998 and peg.3999

175. Orotidine-5'-phosphate:pyrophosphate phosphoribosyltransferase (rxn01362), EC 2.4.2.10
   PRPP + Orotate -> PPi + Orotidylic acid  (cytosol)
   Genes: peg.3996

176. Orotidine-5'-phosphate carboxy-lyase (rxn00710), EC 4.1.1.23
   H+ + Orotidylic acid -> CO2 + UMP  (cytosol)
   Genes: peg.3997

177. PIt8 (rxn05313), EC 2.A.58.-.-
   Phosphate [extracellular] + 3 Na+_Na [extracellular] <-> Phosphate [cytosol] + 3 Na+_Na [cytosol]
   Genes: peg.1042

178. Pantothenate sodium symporter (rxn10180)
   PAN [extracellular] + Na+_Na [extracellular] <-> PAN [cytosol] + Na+_Na [cytosol]
   Genes: peg.3611

179. malate-H+/Na+-lactate antiporter (rxn05604)
   2 H+ [extracellular] + L-Malate [extracellular] + L-Lactate [cytosol] + Na+_Na [cytosol] <-> 2 H+ [cytosol] + L-Malate [cytosol] + L-Lactate [extracellular] + Na+_Na [extracellular]
   Genes: peg.848

180. Na+/malate symporter (rxn05207)
   L-Malate [extracellular] + Na+_Na [extracellular] <-> L-Malate [cytosol] + Na+_Na [cytosol]
   Genes: peg.848

181. Na+ lactate / malate H+ antiporter (rxn05208)
   H+ [cytosol] + L-Malate [cytosol] + D-Lactate [extracellular] + Na+_Na [extracellular] <-> H+ [extracellular] + L-Malate [extracellular] + D-Lactate [cytosol] + Na+_Na [cytosol]
   Genes: peg.848

182. Proton sodium antiport (rxn05209)
   H+ [cytosol] + Na+_Na [extracellular] <-> H+ [extracellular] + Na+_Na [cytosol]
   Genes: (peg.1929) or (peg.4311) or (peg.4720) or (peg.4921) or (peg.5199) or (peg.624)

183. Na+:proline symport (rxn05221)
   L-Proline [extracellular] + Na+_Na [extracellular] <-> L-Proline [cytosol] + Na+_Na [cytosol]
   Genes: peg.1454

184. EX_pro_L_e (rxn10945)
   L-Proline [extracellular] <-> L-Proline [cytosol]
   Genes: peg.3085

185. L-proline transport in via proton symport (rxn05638)
   H+ [extracellular] + L-Proline [extracellular] <-> H+ [cytosol] + L-Proline [cytosol]
   Genes: peg.3085

186. L-lactate reversible transport via proton symport (rxn05602)
   H+ [extracellular] + L-Lactate [extracellular] <-> H+ [cytosol] + L-Lactate [cytosol]
   Genes: (peg.1464) or (peg.5366) or (peg.878)

187. 2-Phosphonoacetaldehyde phosphonohydrolase (rxn00537), EC 3.11.1.1
   H2O + Phosphonoacetaldehyde -> Phosphate + Acetaldehyde  (cytosol)
   Genes: peg.1539

188. Acetoin dehydrogenase (rxn09953), EC 2.3.1.190
   NAD + CoA + ACTN <-> NADH + Acetyl-CoA + H+ + Acetaldehyde  (cytosol)
   Genes: peg.2857 and peg.2858 and peg.2859 and peg.2860

189. Acetoacetyl-CoA:acetate CoA-transferase (rxn00990), EC 2.8.3.8
   Acetate + Acetoacetyl-CoA <-> Acetyl-CoA + Acetoacetate  (cytosol)
   Genes: peg.2415

190. Spermidine acetyltransferase (rxn09264), EC 2.3.1.57
   Acetyl-CoA + Spermidine -> CoA + H+ + N1-Acetylspermidine  (cytosol)
   Genes: peg.5233

191. Spermidine acetyltransferase (N8) (rxn09265), EC 2.3.1.57
   Acetyl-CoA + Spermidine -> CoA + H+ + N8-Acetylspermidine  (cytosol)
   Genes: peg.5233

192. Acetyl-CoA:carbon-dioxide ligase (ADP-forming) (rxn00533), EC 6.4.1.2
   ATP + Acetyl-CoA + H2CO3 <-> ADP + Phosphate + H+ + Malonyl-CoA  (cytosol)
   Genes: (peg.764) or (peg.832)

193. (R)-3-Hydroxybutanoate:NAD+ oxidoreductase (rxn00992), EC 1.1.1.30
   NAD + (R)-3-Hydroxybutanoate <-> NADH + H+ + Acetoacetate  (cytosol)
   Genes: peg.4218

194. acetoacetate transport via proton symport (rxn05484)
   H+ [extracellular] + Acetoacetate [extracellular] <-> H+ [cytosol] + Acetoacetate [cytosol]
   Genes: peg.3376

195. Acetoacetate:CoA ligase (AMP-forming) (rxn00988), EC 6.2.1.16
   ATP + CoA + H+ + Acetoacetate -> PPi + AMP + Acetoacetyl-CoA  (cytosol)
   Genes: peg.2656

196. Glucose-phosphotransferase (PTS) system (rxn05226)
   D-Glucose [extracellular] + Phosphoenolpyruvate [cytosol] <-> Pyruvate [cytosol] + D-glucose-6-phosphate [cytosol]
   Genes: (peg.5454 and peg.4236 and peg.4235) or (peg.652 and peg.4236 and peg.4235) or (peg.4237)

197. D-fructose transport via PEP:Pyr PTS (rxn05560)
   Phosphoenolpyruvate [cytosol] + D-Fructose [extracellular] <-> Pyruvate [cytosol] + D-fructose-1-phosphate [cytosol]
   Genes: peg.3831 and peg.4236 and peg.4235

198. N-Acetyl-D-glucosamine transport via PEP:Pyr PTS (rxn05485)
   Phosphoenolpyruvate [cytosol] + N-Acetyl-D-glucosamine [extracellular] <-> Pyruvate [cytosol] + N-Acetyl-D-glucosamine 6-phosphate [cytosol]
   Genes: peg.774 and peg.4236 and peg.4235

199. trehalose transport via PEP:Pyr PTS (rxn02005), EC 2.7.1.69
   Phosphoenolpyruvate [cytosol] + TRHL [extracellular] <-> Pyruvate [cytosol] + Trehalose 6-phosphate [cytosol]
   Genes: peg.898 and peg.4236 and peg.4235

200. sucrose transport via PEP:Pyr PTS (rxn05655)
   Phosphoenolpyruvate [cytosol] + Sucrose [extracellular] <-> Pyruvate [cytosol] + 6-Phosphosucrose [cytosol]
   Genes: peg.1014 and peg.4236 and peg.4235

201. maltose transport via PEP:Pyr PTS (rxn05607)
   Phosphoenolpyruvate [cytosol] + Maltose [extracellular] <-> Pyruvate [cytosol] + maltose-6-phosphate [cytosol]
   Genes: peg.652 and peg.4236 and peg.4235

202. Galactitol transport via PEP:Pyr PTS (rxn05567)
   Phosphoenolpyruvate [cytosol] + Dulcose [extracellular] <-> Pyruvate [cytosol] + Galactitol 1-phosphate [cytosol]
   Genes: peg.4236 and peg.4235

203. Fructose transport via PEP:Pyr PTS (f6p generating) (rxn10175)
   Phosphoenolpyruvate [cytosol] + D-Fructose [extracellular] <-> Pyruvate [cytosol] + D-fructose-6-phosphate [cytosol]
   Genes: peg.4236 and peg.4235

204. D-mannose transport via PEP:Pyr PTS (rxn05610)
   Phosphoenolpyruvate [cytosol] + D-Mannose [extracellular] <-> Pyruvate [cytosol] + D-mannose-6-phosphate [cytosol]
   Genes: peg.4236 and peg.4235

205. D-glucosamine transport via PEP:Pyr PTS (rxn05569)
   Phosphoenolpyruvate [cytosol] + GLUM [extracellular] <-> Pyruvate [cytosol] + D-Glucosamine phosphate [cytosol]
   Genes: peg.4236 and peg.4235

206. N-acetyl-D-mannosamine transport via PTS (rxn10183)
   Phosphoenolpyruvate [cytosol] + N-Acetyl-D-mannosamine [extracellular] <-> Pyruvate [cytosol] + N-Acetylmannosamine 6-phosphate [cytosol]
   Genes: peg.4236 and peg.4235

207. mannitol transport via PEP:Pyr PTS (rxn05617)
   Phosphoenolpyruvate [cytosol] + D-Mannitol [extracellular] <-> Pyruvate [cytosol] + D-mannitol-1-phosphate [cytosol]
   Genes: peg.4236 and peg.4235

208. D-sorbitol transport via PEP:Pyr PTS (rxn10184)
   Phosphoenolpyruvate [cytosol] + Sorbitol [extracellular] <-> Pyruvate [cytosol] + Sorbitol 6-phosphate [cytosol]
   Genes: peg.4236 and peg.4235

209. alpha-D-Glucose 6-phosphate ketol-isomerase (rxn01977), EC 5.1.3.15
   D-glucose-6-phosphate <-> beta-D-Glucose 6-phosphate  (cytosol)
   Genes: peg.5050

210. Salicin 6-phosphate glucohydrolase (rxn09992), EC 3.2.1.86
   H2O + Salicin-6P <-> D-glucose-6-phosphate + Saligenin  (cytosol)
   Genes: peg.5343

211. 6-Phospho-beta-D-glucosyl-(1,4)-D-gluxose glucohydrolase (rxn00608), EC 3.2.1.86
   H2O + cellobiose 6-phoshate <-> D-Glucose + D-glucose-6-phosphate  (cytosol)
   Genes: peg.5343

212. Isomaltose 6-alpha-D-glucanohydrolase (rxn01259), EC 3.2.1.10
   H2O + Brachiose <-> 2 D-Glucose  (cytosol)
   Genes: peg.4200

213. Maltodextrin glucosidase (maltopentaose) (rxn08934)
   H2O + Maltopentaose <-> D-Glucose + Maltotetraose  (cytosol)
   Genes: peg.4200

214. glucose/mannose:H+ permease (rxn05225)
   D-Glucose [extracellular] + H+ [cytosol] + D-Mannose [cytosol] <-> D-Glucose [cytosol] + H+ [extracellular] + D-Mannose [extracellular]
   Genes: peg.3307

215. Maltodextrin glucosidase (maltotriose) (rxn05746), EC 2.4.1.8, 3.2.1.20
   H2O + Amylotriose <-> D-Glucose + Maltose  (cytosol)
   Genes: peg.4200

216. Maltodextrin glucosidase (maltoheptaose) (rxn08936)
   H2O + Maltoheptaose <-> D-Glucose + Maltohexaose  (cytosol)
   Genes: peg.4200

217. alpha-D-Glucoside glucohydrolase (rxn00575), EC 3.2.1.20
   H2O + Sucrose <-> D-Glucose + D-Fructose  (cytosol)
   Genes: peg.4200

218. Maltodextrin glucosidase (maltohexaose) (rxn08935)
   H2O + Maltohexaose <-> D-Glucose + Maltopentaose  (cytosol)
   Genes: peg.4200

219. Maltodextrin glucosidase (maltotetraose) (rxn08933)
   H2O + Maltotetraose <-> D-Glucose + Amylotriose  (cytosol)
   Genes: peg.4200

220. D-glucose transport in via proton symport (rxn05573)
   D-Glucose [extracellular] + H+ [extracellular] <-> D-Glucose [cytosol] + H+ [cytosol]
   Genes: peg.3307

221. Sucrose:orthophosphate alpha-D-glucosyltransferase (rxn00577), EC 2.4.1.7
   Phosphate + H+ + Sucrose <-> D-Fructose + Glucose-1-phosphate  (cytosol)
   Genes: GAPFILLING

222. cpd00155 phosphorylase (rxn05740)
   Phosphate + H+ + Glycogen <-> Glucose-1-phosphate + glycogen(n-1)  (cytosol)
   Genes: peg.5039

223. UTP:alpha-D-glucose-1-phosphate uridylyltransferase (rxn00213), EC 2.7.7.9
   UTP + Glucose-1-phosphate <-> PPi + UDP-glucose  (cytosol)
   Genes: GAPFILLING

224. isopentadecanoyl-lipoteichoic acid synthesis (n=24), linked, glucose substituted (rxn10304), EC 2.4.1.52
   24 UDP-glucose + Isopentadecanoyllipoteichoic acid (n=24), linked, unsubstituted <-> 24 UDP + Isopentadecanoyllipoteichoic acid (n=24), linked, glucose substituted  (cytosol)
   Genes: peg.5551

225. isoheptadecanoyl-UDP-glucosyltransferase (monoglucosyl) (rxn10283)
   UDP-glucose + 1,2-Diisoheptadecanoyl-sn-glycerol <-> UDP + Monoglucosyl-1,2 diisoheptadecanoylglycerol  (cytosol)
   Genes: peg.783

226. isoheptadecanoyl-UDP-glucosyltransferase (diglucosyl) (rxn10274)
   UDP-glucose + Monoglucosyl-1,2 diisoheptadecanoylglycerol <-> UDP + Diglucosyl-1,2 diisoheptadecanoylglycerol  (cytosol)
   Genes: peg.783

227. isoheptadecanoyl-lipoteichoic acid synthesis (n=24), linked, unsubstituted (rxn10292), EC 2.7.8.12
   24 CDPglycerol + Diglucosyl-1,2 diisoheptadecanoylglycerol <-> 24 CMP + Isoheptadecanoyllipoteichoic acid (n=24), linked, unsubstituted  (cytosol)
   Genes: INITIALGAPFILLING

228. isoheptadecanoyl-lipoteichoic acid synthesis (n=24), linked, N-acetylglucosamine substituted (rxn10310), EC 2.7.8.-
   24 UDP-N-acetylglucosamine + Isoheptadecanoyllipoteichoic acid (n=24), linked, unsubstituted <-> 24 UDP + Isoheptadecanoyllipoteichoic acid (n=24), linked, N-acetyl-D-glucosamine  (cytosol)
   Genes: peg.5337

229. isoheptadecanoyl-lipoteichoic acid synthesis (n=24), unlinked, D-alanine substituted (rxn10319)
   24 ATP + 24 D-Alanine + Isoheptadecanoyllipoteichoic acid (n=24), linked, unsubstituted -> 24 PPi + 24 AMP + Isoheptadecanoyllipoteichoic acid (n=24), linked, D-alanine substituted  (cytosol)
   Genes: peg.1579

230. isoheptadecanoyl-lipoteichoic acid synthesis (n=24), linked, glucose substituted (rxn10301), EC 2.4.1.52
   24 UDP-glucose + Isoheptadecanoyllipoteichoic acid (n=24), linked, unsubstituted <-> 24 UDP + Isoheptadecanoyllipoteichoic acid (n=24), linked, glucose substituted  (cytosol)
   Genes: peg.5551

231. isopentadecanoyl-UDP-glucosyltransferase (monoglucosyl) (rxn10286)
   UDP-glucose + 1,2-Diisopentadecanoyl-sn-glycerol <-> UDP + Monoglucosyl-1,2 diisopentadecanoylglycerol  (cytosol)
   Genes: peg.783

232. isopentadecanoyl-UDP-glucosyltransferase (diglucosyl) (rxn10277)
   UDP-glucose + Monoglucosyl-1,2 diisopentadecanoylglycerol <-> UDP + Diglucosyl-1,2 diisopentadecanoylglycerol  (cytosol)
   Genes: peg.783

233. isohexadecanoyl-UDP-glucosyltransferase (diglucosyl) (rxn10279)
   UDP-glucose + Monoglucosyl-1,2 diisohexadecanoylglycerol <-> UDP + Diglucosyl-1,2 diisohexadecanoylglycerol  (cytosol)
   Genes: peg.783

234. isohexadecanoyl-UDP-glucosyltransferase (monoglucosyl) (rxn10288)
   UDP-glucose + 1,2-Diisohexadecanoyl-sn-glycerol <-> UDP + Monoglucosyl-1,2 diisohexadecanoylglycerol  (cytosol)
   Genes: peg.783

235. myristoyl-UDP-glucosyltransferase (diglucosyl) (rxn10272)
   UDP-glucose + Monoglucosyl-1,2 dimyristoylglycerol <-> UDP + Diglucosyl-1,2 dimyristoylglycerol  (cytosol)
   Genes: peg.783

236. myristoyl-UDP-glucosyltransferase (monoglucosyl) (rxn10281)
   UDP-glucose + 1,2-Diacyl-sn-glycerol ditetradecanoyl <-> UDP + Monoglucosyl-1,2 dimyristoylglycerol  (cytosol)
   Genes: peg.783

237. myristoyl-lipoteichoic acid synthesis (n=24), linked, glucose substituted (rxn10299), EC 2.4.1.52
   24 UDP-glucose + Myristoyllipoteichoic acid (n=24), linked, unsubstituted <-> 24 UDP + Myristoyllipoteichoic acid (n=24), linked, glucose substituted  (cytosol)
   Genes: peg.5551

238. stearoyl-lipoteichoic acid synthesis (n=24), linked, glucose substituted (rxn10300), EC 2.4.1.52
   24 UDP-glucose + Stearoyllipoteichoic acid (n=24), linked, unsubstituted <-> 24 UDP + Stearoyllipoteichoic acid (n=24), linked, glucose substituted  (cytosol)
   Genes: peg.5551

239. anteisopentadecanoyl-UDP-glucosyltransferase (diglucosyl) (rxn10278)
   UDP-glucose + Monoglucosyl-1,2 dianteisopentadecanoylglycerol <-> UDP + Diglucosyl-1,2 dianteisopentadecanoylglycerol  (cytosol)
   Genes: peg.783

240. palmitoyl-UDP-glucosyltransferase (monoglucosyl) (rxn10280)
   UDP-glucose + 1,2-Diacyl-sn-glycerol dihexadecanoyl <-> UDP + Monoglucosyl-1,2 dipalmitoylglycerol  (cytosol)
   Genes: peg.783

241. palmitoyl-UDP-glucosyltransferase (diglucosyl) (rxn10271)
   UDP-glucose + Monoglucosyl-1,2 dipalmitoylglycerol <-> UDP + Diglucosyl-1,2 dipalmitoylglycerol  (cytosol)
   Genes: peg.783

242. anteisoheptadecanoyl-UDP-glucosyltransferase (diglucosyl) (rxn10275)
   UDP-glucose + Monoglucosyl-1,2 dianteisoheptadecanoylglycerol <-> UDP + Diglucosyl-1,2 dianteisoheptadecanoylglycerol  (cytosol)
   Genes: peg.783

243. anteisoheptadecanoyl-lipoteichoic acid synthesis (n=24), linked, unsubstituted (rxn10293), EC 2.7.8.12
   24 CDPglycerol + Diglucosyl-1,2 dianteisoheptadecanoylglycerol <-> 24 CMP + Anteisoheptadecanoyllipoteichoic acid (n=24), linked, unsubstituted  (cytosol)
   Genes: INITIALGAPFILLING

244. anteisoheptadecanoyl-lipoteichoic acid synthesis (n=24), unlinked, D-alanine substituted (rxn10320)
   24 ATP + 24 D-Alanine + Anteisoheptadecanoyllipoteichoic acid (n=24), linked, unsubstituted -> 24 PPi + 24 AMP + Anteisoheptadecanoyllipoteichoic acid (n=24), linked, D-alanine substituted  (cytosol)
   Genes: peg.1579

245. anteisoheptadecanoyl-lipoteichoic acid synthesis (n=24), linked, glucose substituted (rxn10302), EC 2.4.1.52
   24 UDP-glucose + Anteisoheptadecanoyllipoteichoic acid (n=24), linked, unsubstituted <-> 24 UDP + Anteisoheptadecanoyllipoteichoic acid (n=24), linked, glucose substituted  (cytosol)
   Genes: peg.5551

246. anteisoheptadecanoyl-lipoteichoic acid synthesis (n=24), linked, N-acetylglucosamine substituted (rxn10311), EC 2.7.8.-
   24 UDP-N-acetylglucosamine + Anteisoheptadecanoyllipoteichoic acid (n=24), linked, unsubstituted <-> 24 UDP + Anteisoheptadecanoyllipoteichoic acid (n=24), linked, N-acetyl-D-glucosamine  (cytosol)
   Genes: peg.5337

247. isotetradecanoyl-UDP-glucosyltransferase (monoglucosyl) (rxn10285)
   UDP-glucose + 1,2-Diisotetradecanoyl-sn-glycerol <-> UDP + Monoglucosyl-1,2 diisotetradecanoylglycerol  (cytosol)
   Genes: peg.783

248. isotetradecanoyl-UDP-glucosyltransferase (diglucosyl) (rxn10276)
   UDP-glucose + Monoglucosyl-1,2 diisotetradecanoylglycerol <-> UDP + Diglucosyl-1,2 diisotetradecanoylglycerol  (cytosol)
   Genes: peg.783

249. stearoyl-UDP-glucosyltransferase (diglucosyl) (rxn10273)
   UDP-glucose + Monoglucosyl-1,2 distearoylglycerol <-> UDP + Diglucosyl-1,2 distearoylglycerol  (cytosol)
   Genes: peg.783

250. stearoyl-lipoteichoic acid synthesis (n=24), linked, unsubstituted (rxn10291), EC 2.7.8.12
   24 CDPglycerol + Diglucosyl-1,2 distearoylglycerol <-> 24 CMP + Stearoyllipoteichoic acid (n=24), linked, unsubstituted  (cytosol)
   Genes: INITIALGAPFILLING

251. stearoyl-lipoteichoic acid synthesis (n=24), unlinked, D-alanine substituted (rxn10318)
   24 ATP + 24 D-Alanine + Stearoyllipoteichoic acid (n=24), linked, unsubstituted -> 24 PPi + 24 AMP + Stearoyllipoteichoic acid (n=24), linked, D-alanine substituted  (cytosol)
   Genes: peg.1579

252. stearoyl-lipoteichoic acid synthesis (n=24), linked, N-acetylglucosamine substituted (rxn10309), EC 2.7.8.-
   24 UDP-N-acetylglucosamine + Stearoyllipoteichoic acid (n=24), linked, unsubstituted <-> 24 UDP + Stearoyllipoteichoic acid (n=24), linked, N-acetyl-D-glucosamine  (cytosol)
   Genes: peg.5337

253. anteisopentadecanoyl-lipoteichoic acid synthesis (n=24), linked, glucose substituted (rxn10305), EC 2.4.1.52
   24 UDP-glucose + Anteisopentadecanoyllipoteichoic acid (n=24), linked, unsubstituted <-> 24 UDP + Anteisopentadecanoyllipoteichoic acid (n=24), linked, glucose substituted  (cytosol)
   Genes: peg.5551

254. anteisopentadecanoyl-UDP-glucosyltransferase (monoglucosyl) (rxn10287)
   UDP-glucose + 1,2-Dianteisopentadecanoyl-sn-glycerol <-> UDP + Monoglucosyl-1,2 dianteisopentadecanoylglycerol  (cytosol)
   Genes: peg.783

255. stearoyl-UDP-glucosyltransferase (monoglucosyl) (rxn10282)
   UDP-glucose + 1,2-Diacyl-sn-glycerol dioctadecanoyl <-> UDP + Monoglucosyl-1,2 distearoylglycerol  (cytosol)
   Genes: peg.783

256. palmitoyl-lipoteichoic acid synthesis (n=24), linked, glucose substituted (rxn10298), EC 2.4.1.52
   24 UDP-glucose + Palmitoyllipoteichoic acid (n=24), linked, unsubstituted <-> 24 UDP + Palmitoyllipoteichoic acid (n=24), linked, glucose substituted  (cytosol)
   Genes: peg.5551

257. isohexadecanoyl-lipoteichoic acid synthesis (n=24), linked, glucose substituted (rxn10306), EC 2.4.1.52
   24 UDP-glucose + Isohexadecanoyllipoteichoic acid (n=24), linked, unsubstituted <-> 24 UDP + Isohexadecanoyllipoteichoic acid (n=24), linked, glucose substituted  (cytosol)
   Genes: peg.5551

258. anteisoheptadecanoyl-UDP-glucosyltransferase (monoglucosyl) (rxn10284)
   UDP-glucose + 1,2-Dianteisoheptadecanoyl-sn-glycerol <-> UDP + Monoglucosyl-1,2 dianteisoheptadecanoylglycerol  (cytosol)
   Genes: peg.783

259. isotetradecanoyl-lipoteichoic acid synthesis (n=24), linked, glucose substituted (rxn10303), EC 2.4.1.52
   24 UDP-glucose + Isotetradecanoyllipoteichoic acid (n=24), linked, unsubstituted <-> 24 UDP + Isotetradecanoyllipoteichoic acid (n=24), linked, glucose substituted  (cytosol)
   Genes: peg.5551

260. glycogen synthase (ADPGlc) (rxn08615), EC 2.4.1.21
   ADPglucose + glycogen(n-1) <-> ADP + Glycogen  (cytosol)
   Genes: peg.5040

261. D-mannose transport in via proton symport (rxn05611)
   H+ [extracellular] + D-Mannose [extracellular] <-> H+ [cytosol] + D-Mannose [cytosol]
   Genes: peg.3307

262. Arbutin 6-phosphate glucohydrolase (rxn08025), EC 3.2.1.86
   H2O + Arbutin-6P <-> D-glucose-6-phosphate + Quinol  (cytosol)
   Genes: peg.5343

263. Phosphatidylglycerol synthase (n-C12:0) (rxn09108), EC 2.7.8.5
   Glycerol-3-phosphate + CDP-1,2-didodecanoylglycerol <-> CMP + Phosphatidylglycerophosphate didodecanoyl  (cytosol)
   Genes: peg.3898

264. phosphatidylglycerol phosphate phosphatase (n-C14:0) (rxn09101), EC 3.1.3.27
   H2O + Phosphatidylglycerophosphate didodecanoyl -> Phosphate + H+ + Phosphatidylglycerol didodecanoyl  (cytosol)
   Genes: peg.1505

265. anteisoheptadecanoyl-glycerol-3-phosphate O-acyltransferase (rxn10206), EC 2.3.1.15
   Glycerol-3-phosphate + fa12coa -> CoA + 1-anteisoheptadecanoyl-sn-glycerol 3-phosphate  (cytosol)
   Genes: (peg.3394 and peg.3967) or (peg.3662 and peg.3967)

266. anteisoheptadecanoyl-1-acylglycerol-3-phosphate O-acyltransferase (rxn10215), EC 2.3.1.51
   fa12coa + 1-anteisoheptadecanoyl-sn-glycerol 3-phosphate -> CoA + 1,2-dianteisoheptadecanoyl-sn-glycerol 3-phosphate  (cytosol)
   Genes: (peg.2366) or (peg.509)

267. anteisoheptadecanoyl-phosphatidate cytidylyltransferase (rxn10221), EC 2.7.7.41
   CTP + 1,2-dianteisoheptadecanoyl-sn-glycerol 3-phosphate <-> PPi + CDP-1,2-dianteisoheptadecanoylglycerol  (cytosol)
   Genes: peg.3937

268. anteisoheptadecanoyl-CDPdiacylglycerol-serine O-phosphatidyltransferase (rxn10227), EC 2.7.8.8
   L-Serine + CDP-1,2-dianteisoheptadecanoylglycerol -> CMP + H+ + Dianteisoheptadecanoylphosphatidylserine  (cytosol)
   Genes: (peg.1200) or (peg.1626)

269. anteisoheptadecanoyl-phosphatidylserine decarboxylase (rxn10233), EC 4.1.1.65
   2 H+ + Dianteisoheptadecanoylphosphatidylserine <-> CO2 + Dianteisoheptadecanoylphosphatidylethanolamine  (cytosol)
   Genes: peg.4521

270. anteisoheptadecanoyl-CDPdiacylglycerol:sn-glycerol-3-phosphate 3-phosphatidyltransferase (rxn10260), EC 2.7.8.5
   Glycerol-3-phosphate + CDP-1,2-dianteisoheptadecanoylglycerol <-> CMP + Dianteisoheptadecanoylphosphatidylglycerophosphate  (cytosol)
   Genes: peg.3898

271. anteisoheptadecanoyl-Phosphatidylglycerophosphate phosphohydrolase (rxn10266), EC 3.1.3.27
   H2O + Dianteisoheptadecanoylphosphatidylglycerophosphate -> Phosphate + H+ + Dianteisoheptadecanoylphosphatidylglycerol  (cytosol)
   Genes: peg.1505

272. anteisoheptadecanoyl-cardiolipin synthase (rxn10338)
   2 Dianteisoheptadecanoylphosphatidylglycerol <-> Glycerol + Anteisoheptadecanoylcardiolipin (B. subtilis)  (cytosol)
   Genes: (peg.1415) or (peg.1956) or (peg.2191) or (peg.5481) or (peg.892)

273. anteisopentadecanoyl-cardiolipin synthase (rxn10341)
   2 Dianteisopentadecanoylphosphatidylglycerol <-> Glycerol + Anteisopentadecanoylcardiolipin (B. subtilis)  (cytosol)
   Genes: (peg.1415) or (peg.1956) or (peg.2191) or (peg.5481) or (peg.892)

274. glycerol transport in/out via diffusion reversible (rxn05581)
   Glycerol [cytosol] <-> Glycerol [extracellular]
   Genes: peg.1262

275. myristoyl-cardiolipin synthase (rxn10335)
   2 Phosphatidylglycerol ditetradecanoyl <-> Glycerol + Myristoylcardiolipin (B. subtilis)  (cytosol)
   Genes: (peg.1415) or (peg.1956) or (peg.2191) or (peg.5481) or (peg.892)

276. anteisoheptadecanoyl-Diacylglycerol kinase (rxn10254), EC 2.7.1.107
   ATP + 1,2-Dianteisoheptadecanoyl-sn-glycerol <-> ADP + 1,2-dianteisoheptadecanoyl-sn-glycerol 3-phosphate  (cytosol)
   Genes: peg.4483

277. Lysophospholipase L1 (2-acylglycerophosphotidate, n-C12:0) (periplasm) (rxn08796), EC 3.1.1.5
   H2O + 1-dodecanoyl-sn-glycerol 3-phosphate <-> H+ + Glycerol-3-phosphate + ddca  (cytosol)
   Genes: (peg.2012) or (peg.4937)

278. Lysophospholipase L2 (2-acylglycerophosphotidate, n-C18:0) (rxn08822), EC 3.1.1.5
   H2O + 2-octadecanoyl-sn-glycerol 3-phosphate <-> H+ + Glycerol-3-phosphate + ocdca  (cytosol)
   Genes: (peg.2012) or (peg.4937)

279. myristoyl-glycerol-3-phosphate O-acyltransferase (rxn10203), EC 2.3.1.15
   Glycerol-3-phosphate + Myristoyl-CoA -> CoA + 1-tetradecanoyl-sn-glycerol 3-phosphate  (cytosol)
   Genes: (peg.3394 and peg.3967) or (peg.3662 and peg.3967)

280. myristoyl-1-acylglycerol-3-phosphate O-acyltransferase (rxn10212), EC 2.3.1.51
   Myristoyl-CoA + 1-tetradecanoyl-sn-glycerol 3-phosphate -> CoA + 1,2-ditetradecanoyl-sn-glycerol 3-phosphate  (cytosol)
   Genes: (peg.2366) or (peg.509)